Fatty acid desaturation (even-chain) in Homo sapiens
Subsystem of BtaSBML2964 (kaist-sbml/BtaSBML2964), a genome-scale metabolic model of Homo sapiens. It holds 12 reactions and 6 genes.

reaction | equation | compartment | EC | gene rule | PMID
MAR02281 | H+ + myristoyl-CoA + NADPH + O2 => (9E)-tetradecenoyl-CoA + 2 H2O + NADP+ | cytosol | 1.14.19.1 | SCD or SCD5 | -
MAR02282 | H+ + myristoyl-CoA + NADPH + O2 => (7Z)-tetradecenoyl-CoA + 2 H2O + NADP+ | cytosol | 1.14.19.1 | SCD or SCD5 | -
MAR02284 | H+ + myristoyl-CoA + NADPH + O2 => 5-tetradecenoyl-CoA + 2 H2O + NADP+ | cytosol | 1.14.19.1 | SCD or SCD5 | -
MAR02286 | H+ + NADPH + O2 + palmitoyl-CoA => 2 H2O + NADP+ + palmitoleoyl-CoA | cytosol | 1.14.19.1 | SCD or SCD5 | -
MAR02287 | H+ + NADPH + O2 + palmitoyl-CoA => 7-hexadecenoyl-CoA + 2 H2O + NADP+ | cytosol | 1.14.19.1 | SCD or SCD5 | -
MAR02292 | H+ + NADPH + O2 + stearoyl-CoA => (13Z)-octadecenoyl-CoA + 2 H2O + NADP+ | cytosol | 1.14.19.1 | SCD or SCD5 | -
MAR02293 | H+ + NADPH + O2 + stearoyl-CoA => cis-vaccenoyl-CoA + 2 H2O + NADP+ | cytosol | 1.14.19.1 | SCD or SCD5 | -
MAR02294 | H+ + NADPH + O2 + stearoyl-CoA => 2 H2O + NADP+ + oleoyl-CoA | cytosol | 1.14.19.1 | SCD5 or SCD or FADS6 | -
MAR02359 | H+ + NADPH + O2 + oleoyl-CoA => (6Z,9Z)-octadecadienoyl-CoA + 2 H2O + NADP+ | cytosol | 1.14.19.- | FADS2 or FADS1 or FADS3 | -
MAR02295 | H+ + NADPH + O2 + stearoyl-CoA => (9E)-octadecenoyl-CoA + 2 H2O + NADP+ | cytosol | 1.14.19.1 | SCD or SCD5 | -
MAR02296 | H+ + NADPH + O2 + stearoyl-CoA => (7Z)-octadecenoyl-CoA + 2 H2O + NADP+ | cytosol | 1.14.19.1 | SCD or SCD5 | -
MAR02365 | (8Z,11Z)-eicosadienoyl-CoA + H+ + NADPH + O2 => (5Z,8Z,11Z)-eicosatrienoyl-CoA + 2 H2O + NADP+ | cytosol | 1.14.19.- | FADS2 or FADS1 or FADS3 | -

Genes: SCD, SCD5, FADS6, FADS2, FADS1, FADS3